One subsystem of CG (cumbof/muODE), a genome-scale metabolic model of an organism or community that the file does not name: 22 reactions and 18 genes.

1. (S)-malate:NAD+ oxidoreductase (decarboxylating), EC 1.1.1.38
   NAD + L-Malate => CO2 + Pyruvate + NADH  (cytosol)
   Genes: CP102272_1_5240 or CP102272_1_5439

2. ATP:pyruvate,water phosphotransferase, EC 2.7.9.2
   H2O + Pyruvate + ATP => Phosphate + 3 H+ + AMP + Phosphoenolpyruvate  (cytosol)

3. ATP:oxaloacetate carboxy-lyase (transphosphorylating;phosphoenolpyruvate-forming), EC 4.1.1.49
   ATP + Oxaloacetate <=> CO2 + ADP + Phosphoenolpyruvate  (cytosol)
   Genes: CP102272_1_3041

4. 2-phospho-D-glycerate hydro-lyase (phosphoenolpyruvate-forming), EC 4.2.1.11
   2-Phospho-D-glycerate <=> H2O + Phosphoenolpyruvate  (cytosol)
   Genes: CP102272_1_1872

5. (S)-Malate:NADP+ oxidoreductase(oxaloacetate-decarboxylating), EC 1.1.1.40
   NADP + L-Malate => CO2 + Pyruvate + NADPH  (cytosol)
   Genes: CP102272_1_5240 or CP102272_1_5439

6. oxaloacetate carboxy-lyase (pyruvate-forming), EC 1.1.1.38
   H+ + Oxaloacetate => CO2 + Pyruvate  (cytosol)
   Genes: CP102272_1_2283 or CP102272_1_5117 or CP102272_1_5240 or CP102272_1_5439 or CP102272_1_928 or CP102272_1_929

7. D-Fructose-1,6-bisphosphate 1-phosphohydrolase, EC 3.1.3.11
   H2O + D-fructose-1,6-bisphosphate => Phosphate + D-fructose-6-phosphate  (cytosol)
   Genes: CP102272_1_2984 or CP102272_1_4535

8. D-glucose-6-phosphate aldose-ketose-isomerase, EC 5.3.1.9
   D-glucose-6-phosphate <=> D-fructose-6-phosphate  (cytosol)
   Genes: CP102272_1_1750 or CP102272_1_242

9. beta-D-Glucose 6-phosphate ketol-isomerase, EC 5.3.1.9
   beta-D-Glucose 6-phosphate <=> D-fructose-6-phosphate  (cytosol)
   Genes: CP102272_1_1750 or CP102272_1_242

10. D-fructose-1,6-bisphosphate D-glyceraldehyde-3-phosphate-lyase (glycerone-phosphate-forming), EC 4.1.2.13
   D-fructose-1,6-bisphosphate <=> Glycerone-phosphate + Glyceraldehyde3-phosphate  (cytosol)
   Genes: CP102272_1_579 or CP102272_1_916

11. D-glyceraldehyde-3-phosphate aldose-ketose-isomerase, EC 5.3.1.1
   Glyceraldehyde3-phosphate <=> Glycerone-phosphate  (cytosol)
   Genes: CP102272_1_4014

12. Sedoheptulose 1,7-bisphosphate D-glyceraldehyde-3-phosphate-lyase, EC 4.1.2.13
   Sedoheptulose 1,7-bisphosphate <=> Glycerone-phosphate + D-Erythrose4-phosphate  (cytosol)
   Genes: CP102272_1_579 or CP102272_1_916

13. D-Fructose 1-phosphate D-glyceraldehyde-3-phosphate-lyase, EC 4.1.2.13
   D-fructose-1-phosphate <=> Glycerone-phosphate + D-Glyceraldehyde  (cytosol)
   Genes: CP102272_1_579 or CP102272_1_916

14. beta-D-fructose-1,6-bisphosphate D-glyceraldehyde-3-phosphate-lyase (glycerone-phosphate-forming), EC 4.1.2.13
   1,6-di-O-phosphonato-beta-D-fructofuranose <=> Glycerone-phosphate + Glyceraldehyde3-phosphate  (cytosol)
   Genes: CP102272_1_579 or CP102272_1_916

15. D-Glyceraldehyde-3-phosphate:NAD+ oxidoreductase(phosphorylating), EC 1.2.1.12
   Phosphate + NAD + Glyceraldehyde3-phosphate <=> H+ + NADH + 1,3-Bisphospho-D-glycerate  (cytosol)
   Genes: CP102272_1_4016

16. ATP:3-phospho-D-glycerate 1-phosphotransferase, EC 2.7.2.3
   ATP + 3-Phosphoglycerate <=> ADP + 1,3-Bisphospho-D-glycerate  (cytosol)
   Genes: CP102272_1_4015

17. 2-Phospho-D-glycerate 2,3-phosphomutase, EC 5.4.2.12
   2-Phospho-D-glycerate <=> 3-Phosphoglycerate  (cytosol)
   Genes: CP102272_1_4013

18. alpha-D-Glucose 6-phosphate ketol-isomerase, EC 5.3.1.9
   D-glucose-6-phosphate <=> beta-D-Glucose 6-phosphate  (cytosol)
   Genes: CP102272_1_1750 or CP102272_1_242

19. 3-Phospho-D-erythronate hydro-lyase, EC 4.2.1.11
   3-Phospho-D-erythronate <=> H2O + Phosphoenol-4-deoxy-3-tetrulosonate  (cytosol)
   Genes: CP102272_1_1872

20. alpha-D-Glucose 6-phosphate ketol-isomerase, EC 5.3.1.9
   6-O-phosphonato-alpha-D-glucopyranose <=> 6-O-phosphonato-beta-D-fructofuranose  (cytosol)
   Genes: CP102272_1_1750 or CP102272_1_242

21. beta-D-Fructose 1,6-bisphosphate 1-phosphohydrolase, EC 3.1.3.11
   H2O + 1,6-di-O-phosphonato-beta-D-fructofuranose => Phosphate + 6-O-phosphonato-beta-D-fructofuranose  (cytosol)
   Genes: CP102272_1_2984 or CP102272_1_4535

22. Fructose-bisphosphatase, EC 3.1.3.11
   H2O + 1,6-di-O-phosphonato-beta-D-fructofuranose => Phosphate + D-fructose-6-phosphate  (cytosol)
   Genes: CP102272_1_2984 or CP102272_1_4535

Subsystem: gluconeogenesis I